Pyruvate metabolism - Helicobacter pylori XZ274
KEGG pathway hey00620
Organism: Helicobacter pylori XZ274 (Prokaryotes > Bacteria > Campylobacterota > Helicobacter)
The steps and any description are KEGG's general ones. This genome's genes are matched to them by orthology.
Class: Metabolism > Carbohydrate metabolism

[Phosphate acetyltransferase-acetate kinase pathway, acetyl-CoA => acetate (module M00579, complete in this genome)]
Step 1: Acetyl-CoA <=> Acetyl phosphate. Acetyl-CoA + Orthophosphate <=> CoA + Acetyl phosphate (R00230, EC 2.3.1.8). Catalysed by phosphate acetyltransferase: MWE_1059.
Step 2: Acetyl phosphate <=> Acetate. ATP + Acetate <=> ADP + Acetyl phosphate (R00315, EC 2.7.2.1). Catalysed by acetate kinase: ackA (MWE_1058).

[Further reactions]
* Pyruvate <=> Acetyl-CoA. 2 Reduced ferredoxin + Acetyl-CoA + CO2 + 2 H+ <=> 2 Oxidized ferredoxin + Pyruvate + CoA (R01196, EC 1.2.7.1, 1.2.7.11). Catalysed by pyruvate ferredoxin oxidoreductase alpha subunit: porA (MWE_1292); pyruvate ferredoxin oxidoreductase beta subunit: MWE_1293; pyruvate ferredoxin oxidoreductase delta subunit: porD (MWE_1291); pyruvate ferredoxin oxidoreductase gamma subunit: MWE_1290; 2-oxoglutarate/2-oxoacid ferredoxin oxidoreductase subunit beta: oorB (MWE_0925).
* Pyruvate <=> Acetyl-CoA. Pyruvate + CoA + Oxidized flavodoxin <=> Acetyl-CoA + CO2 + Reduced flavodoxin (R10866, EC 1.2.8.1). Catalysed by pyruvate synthase (flavodoxin) subunit A: porA; pyruvate synthase (flavodoxin) subunit B: MWE_1293; pyruvate synthase (flavodoxin) subunit C: MWE_1290; pyruvate synthase (flavodoxin) subunit D: porD.
* Pyruvate <=> Phosphoenolpyruvate. ATP + Pyruvate + H2O <=> AMP + Phosphoenolpyruvate + Orthophosphate (R00199, EC 2.7.9.2). Catalysed by pyruvate, water dikinase: MWE_0150.
* Acetyl-CoA => Acetoacetyl-CoA. 2 Acetyl-CoA <=> CoA + Acetoacetyl-CoA (R00238, EC 2.3.1.9). Catalysed by acetyl-CoA C-acetyltransferase: MWE_0816.
* Acetyl-CoA => Malonyl-CoA. ATP + Acetyl-CoA + HCO3- <=> ADP + Orthophosphate + Malonyl-CoA (R00742, EC 6.4.1.2). Catalysed by acetyl-CoA carboxylase, biotin carboxylase subunit: MWE_1261; acetyl-CoA carboxylase carboxyl transferase subunit beta: MWE_1114.
* (R)-Lactate => Pyruvate. (R)-Lactate + Acceptor <=> Pyruvate + Reduced acceptor (R00297, EC 1.1.99.6). Catalysed by D-lactate dehydrogenase: MWE_1423.
* (S)-Malate <=> Fumarate. (S)-Malate <=> Fumarate + H2O (R01082, EC 4.2.1.2). Catalysed by fumarate hydratase, class II: fumC (MWE_1532).
* Fumarate => Succinate. Quinone + Succinate <=> Hydroquinone + Fumarate (R02164, EC 1.3.5.1). Catalysed by succinate dehydrogenase flavoprotein subunit: frdA (MWE_0266); succinate dehydrogenase iron-sulfur subunit: frdB (MWE_0265); succinate dehydrogenase subunit C: MWE_0267.
* (S)-Malate <=> Oxaloacetate. (S)-Malate + FAD <=> Oxaloacetate + FADH2 (R01257, EC 1.1.5.4). Catalysed by malate dehydrogenase (quinone): MWE_0128.
* (R)-S-Lactoylglutathione => (R)-Lactate. (R)-S-Lactoylglutathione + H2O <=> Glutathione + (R)-Lactate (R01736, EC 3.1.2.6). Catalysed by hydroxyacylglutathione hydrolase: MWE_0630.

[Compounds on the reference map, across all species]
Pyruvate; Acetyl-CoA; Acetate; Oxaloacetate; Succinate; Formate; Thiamin diphosphate; Phosphoenolpyruvate; Malonyl-CoA; Acetaldehyde; Fumarate; (S)-Malate; (S)-Lactate; Acetyl phosphate; (R)-Lactate; Acetoacetyl-CoA; (S)-Lactaldehyde; Ethanol; Methylglyoxal; (R)-Lactaldehyde; (R)-2-Hydroxybutane-1,2,4-tricarboxylate; (R)-2-Ethylmalate; alpha-Isopropylmalate; Acetylenedicarboxylate; (R)-S-Lactoylglutathione; 2-Hydroxyethylenedicarboxylate; 2-(alpha-Hydroxyethyl)thiamine diphosphate; Acetyl adenylate; 2-Propylmalate; Enzyme N6-(lipoyl)lysine; Enzyme N6-(dihydrolipoyl)lysine; [Dihydrolipoyllysine-residue acetyltransferase] S-acetyldihydrolipoyllysine

[Modules complete in this genome]
* Phosphate acetyltransferase-acetate kinase pathway, acetyl-CoA => acetate (M00579)
* Pyruvate oxidation, pyruvate => acetyl-CoA (M00307)

[Related pathways]
* Glycolysis / Gluconeogenesis; Citrate cycle (TCA cycle); Fatty acid biosynthesis; Alanine, aspartate and glutamate metabolism; Glycine, serine and threonine metabolism; Valine, leucine and isoleucine biosynthesis; Lysine biosynthesis; Glyoxylate and dicarboxylate metabolism; Propanoate metabolism; Butanoate metabolism; Nicotinate and nicotinamide metabolism
